2702.493 (emmamglass/bacterialvaginosis_interactions): Reactions with no subsystem
Organism: Gardnerella vaginalis
98 reactions and 36 genes.
Identifiers like gvh:HMPREF9231_0993 are KEGG genes, often of other species, which seem to stand in for this genome's matching genes.

1. R05617_c
   14 Farnesylfarnesylgeraniol + 37 1-4-Dihydroxy-2-naphthoate ⇌ 47 2dmmq7 + 27 CO2 + 14 PPi + 135 H+  (cytosol)
   Genes: gvh:HMPREF9231_0993

2. Alpha-Amylase, Amy3, Putative / 1,4-Alpha-D-Glucan Glucanohydrolase, Putative, EC 3.2.1.1
   Starch ⇌ Dextrin  (cytosol)
   Genes: gvh:HMPREF9231_1307 or gvg:HMPREF0421_20579

3. dTDPglucose 4-epimerase, EC 5.1.3.2
   dTDPglucose ⇌ dTDP-galactose  (cytosol)
   Genes: gva:HMPREF0424_1119

4. Pled, EC 2.7.7.65
   2 GTP ⇌ cdiGMP + 2 PPi + 2 H+  (cytosol)
   Genes: bmx:BMS_2753 or bsed:DN745_08300 or mbu:Mbur_1899 or pcay:FRD00_28285 or dto:TOL2_C38020 or gba:J421_2715

5. Se-Adenosylselenohomocysteine hydrolase, EC 3.3.1.1
   Se-Adenosylselenohomocysteine + H2O ⇌ Selenohomocysteine + Adenosine  (cytosol)
   Genes: gvg:HMPREF0421_20382

6. N-Acetylmuramoyl-Ala amidohydrolase, EC 3.5.1.28
   N-Acetylmuramoyl-Ala + H2O ⇌ N-Acetyl-D-muramoate + L-Alanine  (cytosol)
   Genes: aft:BBF96_05200 or aur:HMPREF9243_1865 or lpar:FAM21731_01288 or cth:Cthe_0605

7. aminopeptidase (ala-gln)
   L-ala-L-gln + H2O ⇌ L-Alanine + L-Glutamine  (cytosol)

8. aminopeptidase (met-ala)
   L-met-L-ala + H2O ⇌ L-Alanine + L-Methionine  (cytosol)

9. Ornithine Ketoacid Aminotransferase, EC 2.6.1.13
   Pyruvate + Ornithine ⇌ L-Alanine + L-Glutamate5-semialdehyde  (cytosol)

10. aminopeptidase (ala-his)
   L-ala-L-his + H2O ⇌ L-Histidine + L-Alanine  (cytosol)

11. aminopeptidase (ala-leu)
   L-ala-L-leu + H2O ⇌ L-Alanine + L-Leucine  (cytosol)

12. Protein biosynthesis
   0.5 L-Alanine + 0.25 L-Arginine + 0.5 L-Asparagine + 0.5 L-Aspartate + 0.05 L-Cysteine + 0.25 L-Glutamine + 0.5 L-Glutamate + 0.5 Glycine + 0.05 L-Histidine + 0.5 L-Isoleucine + 0.5 L-Leucine + 0.5 L-Lysine + 0.25 L-Methionine + 0.5 L-Phenylalanine + 0.25 L-Proline + 0.5 L-Serine + 0.5 L-Threonine + 0.05 L-Tryptophan + 0.25 L-Tyrosine + 0.5 L-Valine + H2O + 20 ATP → Protein biosynthesis + 20 ADP + 20 Phosphate  (cytosol)

13. Biomass Reaction
   0.4 Protein biosynthesis + 0.15 RNA transcription + 0.05 DNA replication + 0.05 Lipid + 0.2 Cell Wall polymer + 0.2 Cofactor Pool + 20 H2O + 20 ATP → Biomass + 20 ADP + 20 Phosphate  (cytosol)

14. CTP:tRNA cytidylyltransferase, EC 2.7.7.72
   CTP + tRNA with a 3' cytidine ⇌ tRNA with a 3' CC + PPi + H+  (cytosol)
   Genes: pwo:UX70_C0001G1001

15. ATP:tRNA adenylyltransferase, EC 2.7.7.72
   tRNA with a 3' CC + ATP ⇌ tRNA with a 3' CCA end + PPi + H+  (cytosol)
   Genes: pwo:UX70_C0001G1001

16. Os03g0599800 protein, EC 5.4.99.30
   UDP-L-arabinofuranose ⇌ UDP-L-arabinose  (cytosol)
   Genes: lacy:A4V08_23345 or gvg:HMPREF0421_20414

17. Fructokinase, EC 2.7.1.1, 2.7.1.4
   ATP + D-Fructose ⇌ ADP + H+ + D-fructose-6-phosphate  (cytosol)
   Genes: gvh:HMPREF9231_0350

18. Monocarboxylic acid amide amidohydrolase, EC 3.5.1.4
   Monocarboxylic acid amide + H2O ⇌ Carboxylic acid + NH3  (cytosol)
   Genes: lagg:B0E33_10030

19. ATP:N-acetyl-D-glucosamine 1-phosphotransferase, EC 2.7.1.162
   N-Acetyl-beta-D-glucosamine + ATP ⇌ 2-acetamido-2-deoxy-1-O-phosphonato-alpha-D-glucopyranose + ADP + H+  (cytosol)
   Genes: cgrn:4412665_01849 or mro:MROS_1678

20. Glucose 6-Phosphate Dehydrogenase (G6P-A), EC 1.1.1.49
   NADP + 6-O-phosphonato-alpha-D-glucopyranose ⇌ NADPH + H+ + 6-phospho-D-glucono-1-5-lactone  (cytosol)
   Genes: gvg:HMPREF0421_21326

21. Atp:L-Selenomethione S-Adenosyltransferase, EC 2.5.1.6
   H2O + ATP + Selenomethionine ⇌ Se-Adenosylselenomethionine + Phosphate + PPi + H+  (cytosol)
   Genes: gvh:HMPREF9231_0802

22. tRNA-guanine:queuine tRNA-ribosyltransferase, EC 2.4.2.29
   Base Q + tRNA guanine ⇌ tRNA queuine + Guanine  (cytosol)
   Genes: gvh:HMPREF9231_0066

23. ATP:adenylylsulfate 3'-phosphotransferase, EC 2.7.1.25
   Adenylylselenate + ATP ⇌ 3'-Phosphoadenylylselenate + ADP + H+  (cytosol)
   Genes: azt:TSH58p_03810 or pcay:FRD00_13355

24. (S)-2-Acetolactate pyruvate-lyase (carboxylating), EC 2.2.1.6
   2-Hydroxyethyl-ThPP + Pyruvate ⇌ (2S)-2-hydroxy-2-methyl-3-oxobutanoate + TPP  (cytosol)
   Genes: gvg:HMPREF0421_20896

25. (S)-2-Aceto-2-hydroxybutanoate pyruvate-lyase (carboxylating), EC 2.2.1.6
   2-Oxobutyrate + 2-Hydroxyethyl-ThPP ⇌ 2-Aceto-2-hydroxybutanoate + TPP  (cytosol)
   Genes: gvg:HMPREF0421_20896

26. 2-Acetolactate pyruvate-lyase (carboxylating), EC 2.2.1.6
   Pyruvate + 2-Hydroxyethyl-ThPP ⇌ TPP + ALCTT  (cytosol)
   Genes: gvg:HMPREF0421_20896

27. biotin carboxylase, EC 6.3.4.14
   Holo-[carboxylase] + ATP + H2CO3 ⇌ Carboxybiotin-carboxyl-carrier protein + ADP + Phosphate + H+  (cytosol)
   Genes: gvg:HMPREF0421_21230

28. O3-Acetyl-L-serine acetate-lyase (adding hydrogen sulfide), EC 2.5.1.47, 2.5.1.49
   H2S2O3 + O-Acetyl-L-serine + trdrd ⇌ Acetate + H+ + Sulfite + L-Cysteine + trdox  (cytosol)
   Genes: pfla:Pflav_073950

29. Citrate Oxaloacetate-Lyase (Forming Acetate From The Pro-S Carboxymethyl Group Of Citrate), EC 4.1.3.6
   Citrate ⇌ Acetate + Oxaloacetate  (cytosol)

30. Hydrogen Sulfide Nadp Oxidoreductase
   3 H2O + NADP + H2S ⇌ NADPH + 5 H+ + Sulfite  (cytosol)

31. diacylglycerol kinase (n-C14:0), EC 2.7.1.107
   1,2-Diacyl-sn-glycerol ditetradecanoyl + ATP ⇌ 1,2-ditetradecanoyl-sn-glycerol 3-phosphate + ADP  (cytosol)

32. CDP-Diacylglycerol pyrophostatase (n-C14:0), EC 3.6.1.26
   CDP-1,2-ditetradecanoylglycerol + H2O ⇌ CMP + H+ + 1,2-ditetradecanoyl-sn-glycerol 3-phosphate  (cytosol)

33. 1-tetradecanoyl-sn-glycerol 3-phosphate O-acyltransferase (n-C14:0), EC 2.3.1.51
   1-tetradecanoyl-sn-glycerol 3-phosphate + H+ + Myristoyl-ACP ⇌ 1,2-ditetradecanoyl-sn-glycerol 3-phosphate + ACP  (cytosol)

34. acyl-[acyl-carrier-protein] synthetase  (n-C8:0), EC 6.2.1.20, 6.2.1.47
   octanoate + ATP + ACP ⇌ PPi + AMP + H+ + Octanoyl-ACP  (cytosol)

35. myristoyl-1-acylglycerol-3-phosphate O-acyltransferase, EC 2.3.1.51
   H+ + Myristoyl-CoA + 1-tetradecanoyl-sn-glycerol 3-phosphate ⇌ CoA + 1,2-ditetradecanoyl-sn-glycerol 3-phosphate  (cytosol)

36. 5',5'''-P-1,P-4-tetraphosphate phosphorylase
   ADP + GTP + H+ ⇌ H2O + Phosphate + AppppA  (cytosol)

37. Teichoic acid biosynthesis
   N-Acetyl-beta-D-mannosaminyl-1,4-N-acetyl-D- glucosaminyldiphosphoundecaprenol + CDPglycerol → Teichoic acid + CMP  (cytosol)

38. Gram positive cell wall biosynthesis
   1.5 generic peptidoglycan (mass) + 0.05 Teichoic acid → Cell Wall polymer  (cytosol)

39. NAD kinase (dTTP), EC 2.7.1.23
   TTP + NAD ⇌ NADP + H+ + dTDP  (cytosol)

40. 4-Aminobenzoate Hydroxylase, EC 1.14.13.27
   ABEE + NADH-P-OR-NOP + O2 + 2 H+ ⇌ p-Aminophenol + NAD(P)+ + H2O + CO2  (cytosol)

41. 4-Hydroxybenzoate,Nad(P)H:Oxygen Oxidoreductase (1-Hydroxylating, Decarboxylating), EC 1.14.13.64
   O2 + 2 H+ + 4-Hydroxybenzoate + NADH-P-OR-NOP ⇌ H2O + CO2 + Quinol + NAD(P)+  (cytosol)

42. 4-Hydroxybenzoate 3-Monooxygenase [Nad(P)H], EC 1.14.13.33
   O2 + H+ + 4-Hydroxybenzoate + NADH-P-OR-NOP ⇌ H2O + Protocatechuate + NAD(P)+  (cytosol)

43. Vanillin: NAD oxidoreductase (34dhbald), EC 1.2.1.67
   H2O + NAD + Protocatechualdehyde ⇌ NADH + 2 H+ + Protocatechuate  (cytosol)

44. Phosphatidylglycerol synthase (n-C16:0), EC 2.7.8.5
   CDP-1,2-dihexadecanoylglycerol + Glycerol-3-phosphate ⇌ Phosphatidylglycerophosphate dihexadecanoyl + CMP  (cytosol)

45. Lipid composition
   0.005 Phosphatidylglycerophosphate ditetradecanoyl + 0.005 Diglucosyl-1,2 dimyristoylglycerol + 0.005 Phosphatidylglycerophosphate dihexadecanoyl + 0.005 Phosphatidylglycerol dioctadecanoyl + 0.005 Diglucosyl-1,2 dipalmitoylglycerol + 0.005 Monoglucosyl-1,2 dipalmitoylglycerol + 0.005 Monoglucosyl-1,2 dimyristoylglycerol → Lipid  (cytosol)

46. L-Aspartate:ammonia ligase (ADP-forming), EC 6.3.1.4
   ATP + NH3 + L-Aspartate → L-Asparagine + ADP + Phosphate + H+  (cytosol)

47. Decaprenyl diphosphate synthase
   7 Isopentenyldiphosphate + Farnesyldiphosphate ⇌ 7 PPi + 7 H+ + (E,E,E,E,E,E,E,Z,Z) Decaprenyl diphosphate  (cytosol)

48. undecaprenyl-diphosphate synthase
   (E,E,E,E,E,E,E,Z,Z) Decaprenyl diphosphate + Isopentenyldiphosphate ⇌ PPi + H+ + Bactoprenyl diphosphate  (cytosol)

49. myristoyl-UDP-glucosyltransferase (monoglucosyl)
   UDP-glucose + 1,2-Diacyl-sn-glycerol ditetradecanoyl ⇌ Monoglucosyl-1,2 dimyristoylglycerol + UDP  (cytosol)

50. myristoyl-UDP-glucosyltransferase (diglucosyl)
   UDP-glucose + Monoglucosyl-1,2 dimyristoylglycerol ⇌ UDP + Diglucosyl-1,2 dimyristoylglycerol  (cytosol)

51. Malonyl Coa 4 Coumaroyl Coa Malonyltransferase Cyclizing
   38 H+ + 31 Malonyl-CoA + 27 4-Coumaroyl-CoA ⇌ 58 CoA + 21 CO2 + 21 Isosalipurpol  (cytosol)

52. Sodium Pump, EC 3.6.3.9, 7.2.2.l
   H2O [extracellular] + 2 K+ [extracellular] + ATP [cytosol] + 3 Na+ [extracellular] ⇌ 2 K+ [cytosol] + ADP [cytosol] + Phosphate [cytosol] + H+ [cytosol] + 3 Na+ [cytosol]

53. UTP:D-fructose-6-phosphate 1-phosphotransferase, EC 2.7.1.11
   UTP + 6-O-phosphonato-beta-D-fructofuranose ⇌ UDP + H+ + 1,6-di-O-phosphonato-beta-D-fructofuranose  (cytosol)

54. Aldehyde Dehydrogenase [Nad(P)+], EC 1.2.1.5
   octanoate + NADPH → H2O + NADP + 6 H+ + alpha-Tolualdehyde  (cytosol)

55. aminopeptidase (pro-gly), EC 3.4.11.2
   L-Prolinylglycine + H2O → Glycine + 2 H+ + L-Proline  (cytosol)

56. Threonine dehydrogenase
   Acetyl-CoA + Glycine + H2 → CoA + L-Threonine  (cytosol)

57. fatty-acid--CoA ligase (n-C24:0), peroxisomal
   tetracosanoate + ATP + CoA → Lignoceroyl-CoA + PPi + AMP + H+  (cytosol)

58. fatty acid oxidation (tetradecansoyl-CoA), peroxisomal
   3 H2O + 3 NAD + 3 O2 + 3 CoA + Lignoceroyl-CoA ⇌ 3 NADH + 3 Acetyl-CoA + 3 H2O2 + 3 H+ + strcoa  (cytosol)

59. Cofactor Pool
   0.005 Mn2+ + 0.005 Fe2+ + 0.005 BIOT + 0.005 PAN + 0.005 Pyridoxol + 0.005 Folate + 0.005 Nicotinamide + 0.005 ABEE + 0.005 Riboflavin + 0.005 Thiamin + 0.005 Co2+ + 0.005 Mg + 0.005 Na+ + 0.005 Ca2+ + 0.005 K+ + 0.005 Cl- + 0.005 Acetyl-CoA + 0.0005 CoA + 0.0005 FAD + 0.005 NAD + 0.005 NADH + 0.005 NADP + 0.005 NADPH + 0.005 ATP + 0.005 ADP + 0.5 Phosphate + 0.005 PPi + 0.005 GTP + 0.005 GDP → Cofactor Pool  (cytosol)

60. Fatty acid oxidation (double bond on odd num. carbon), peroxisomal
   6 H2O + 6 NAD + 5 O2 + 6 CoA + Tetradecenoyl-CoA ⇌ 6 NADH + 7 Acetyl-CoA + 5 H2O2 + 7 H+  (cytosol)

61. stearoyl-1-acylglycerol-3-phosphate O-acyltransferase, EC 2.3.1.51
   H+ + strcoa + 1-octadecanoyl-sn-glycerol 3-phosphate ⇌ 1,2-dioctadecanoyl-sn-glycerol 3-phosphate + CoA  (cytosol)

62. cardiolipin hydrolase (periplasm, n-C18:0)
   cardiolipin tetraoctadecanoyl + H2O ⇌ 1,2-dioctadecanoyl-sn-glycerol 3-phosphate + Phosphatidylglycerol dioctadecanoyl  (cytosol)

63. cardiolipin synthase (periplasmic, n-C18:0)
   2 Phosphatidylglycerol dioctadecanoyl ⇌ cardiolipin tetraoctadecanoyl + Glycerol  (cytosol)

64. rxn48197_c, EC 1.14.14.20
   O2 + Phenol + FADH2 → H2O + FAD + Catechol  (cytosol)

65. myristoyl-glycerol-3-phosphate O-acyltransferase, EC 2.3.1.15
   Myristoyl-CoA + Glycerol-3-phosphate ⇌ CoA + 1-tetradecanoyl-sn-glycerol 3-phosphate  (cytosol)

66. tetrapeptide L,D-carboxypeptidase
   L-alanine-D-glutamate-meso-2,6-diaminoheptanedioate-D-alanine + H2O ⇌ L-alanine-D-glutamate-meso-2,6-diaminoheptanedioate + D-Alanine  (cytosol)

67. UDP-N-acetylmuramate:L-alanyl-gamma-D-glutamyl-meso-diaminopimelate ligase
   ATP + UDP-MurNAc + L-alanine-D-glutamate-meso-2,6-diaminoheptanedioate ⇌ ADP + Phosphate + H+ + UDP-N-acetylmuramoyl-L-alanyl-D-gamma-glutamyl-meso-2-6-diaminopimelate  (cytosol)

68. DNA replication
   dATP + 0.5 dCTP + TTP + 0.5 dGTP + 4 ATP + H2O → DNA replication + 4 ADP + 4 Phosphate + PPi  (cytosol)

69. Hydrogen-sulfide:ferredoxin oxidoreductase, EC 1.8.7.1
   3 H2O + Selenide + 6 Oxidizedferredoxin ⇌ 7 H+ + Selenite + 6 Reducedferredoxin  (cytosol)

70. Hydrogen selenide:NADP+ oxidoreductase, EC 1.8.1.2
   3 H2O + 3 NADPH + Selenide ⇌ 3 NADP + 10 H+ + Selenite  (cytosol)

71. L-aspartate oxidase
   FAD + L-Aspartate + Glycerone-phosphate → Quinolinate + 2 H2O + Phosphate + H+ + FADH2  (cytosol)

72. Nicotinate Nucleotide Pyrophosphate Phosphoribosyltransferase Carboxylating
   H+ + 5 PRPP + 3 Quinolinate → 6 PPi + 13 CO + 3 Nicotinate ribonucleotide  (cytosol)

73. CDP-Diacylglycerol pyrophostatase (n-C16:0), EC 3.6.1.26
   CDP-1,2-dihexadecanoylglycerol + H2O ⇌ 1,2-dihexadecanoyl-sn-glycerol 3-phosphate + CMP + H+  (cytosol)

74. diacylglycerol kinase (n-C16:0), EC 2.7.1.107
   ATP + 1,2-Diacyl-sn-glycerol dihexadecanoyl ⇌ ADP + 1,2-dihexadecanoyl-sn-glycerol 3-phosphate  (cytosol)

75. palmitoyl-1-acylglycerol-3-phosphate O-acyltransferase, EC 2.3.1.51
   Palmitoyl-CoA + 1-hexadecanoyl-sn-glycerol 3-phosphate ⇌ CoA + 1,2-dihexadecanoyl-sn-glycerol 3-phosphate  (cytosol)

76. palmitoyl-UDP-glucosyltransferase (monoglucosyl)
   1,2-Diacyl-sn-glycerol dihexadecanoyl + UDP-glucose ⇌ UDP + Monoglucosyl-1,2 dipalmitoylglycerol  (cytosol)

77. palmitoyl-UDP-glucosyltransferase (diglucosyl)
   Monoglucosyl-1,2 dipalmitoylglycerol + UDP-glucose ⇌ Diglucosyl-1,2 dipalmitoylglycerol + UDP  (cytosol)

78. Myristicoyl-CoA desaturase (n-C14:0CoA -> n-C14:1CoA)
   NADPH + O2 + 2 H+ + Myristoyl-CoA ⇌ 2 H2O + NADP + Tetradecenoyl-CoA  (cytosol)

79. Biotin synthase
   H2O + ATP + 2 NAD + H2S + Dethiobiotin → 2 NADH + PPi + AMP + 3 H+ + BIOT  (cytosol)

80. Glycerol-3-Phosphate: Acyl-Coa Acyltransferase (16:0), EC 2.3.1.15
   H+ + Glycerol-3-phosphate + Palmitoyl-CoA ⇌ 1-hexadecanoyl-sn-glycerol 3-phosphate + CoA  (cytosol)

81. acyl carrier protein synthase, mitochondrial
   H2O + CoA → Adenosine 3-5-bisphosphate + 2 H+ + Phosphopantetheine  (cytosol)

82. 3'(2'),5'-BISPHOSPHATE-NUCLEOTIDASE-RXN, EC 3.1.3.7
   Adenosine 3-5-bisphosphate + H2O → Phosphate + AMP  (cytosol)
   Genes: kst:KSMBR1_2007 or gvg:HMPREF0421_20492 or dal:Dalk_2742

83. RNA transcription
   0.5 CTP + 0.5 UTP + 2 ATP + 0.5 GTP + H2O → RNA transcription + 2 ADP + 2 Phosphate + PPi  (cytosol)

84. (E)-Octaprenyl-Diphosphate:Isopentenyl-Diphosphate Octaprenyltranstransferase, EC 2.5.1.-, 2.5.1.84, 2.5.1.85
   Isopentenyldiphosphate + Farnesylfarnesylgeraniol → Solanesyl diphosphate + PPi + H+  (cytosol)

85. OPPSYN-RXN, EC 2.5.1.-
   Isopentenyldiphosphate + Solanesyl diphosphate → PPi + H+ + (2E,6E,10E,14E,18E,22E,26E,30E,34E)-3,7,11,15,19,23,27,31,35,39-decamethyltetraconta-2,6,10,14,18,22,26,30,34,38-decaen-1-yl diphosphate  (cytosol)

86. undecaprenyl-diphosphate synthase
   (2E,6E,10E,14E,18E,22E,26E,30E,34E)-3,7,11,15,19,23,27,31,35,39-decamethyltetraconta-2,6,10,14,18,22,26,30,34,38-decaen-1-yl diphosphate + Isopentenyldiphosphate → PPi + H+ + Bactoprenyl diphosphate  (cytosol)

87. rxn41598_c, EC 1.18.6.2
   40 H2O + 40 ATP + N2 + 12 Reduced-ferredoxins ⇌ 40 ADP + 40 Phosphate + 2 NH3 + 26 H+ + 3 H2 + 12 Oxidized-ferredoxins  (cytosol)

88. nitrogenase
   32 H2O + 32 ATP + N2 + 8 ferredoxin (reduced) 2[4Fe-4S] ⇌ 32 ADP + 32 Phosphate + 2 NH3 + 22 H+ + H2 + 8 ferredoxin (oxidized) 2[4Fe-4S]  (cytosol)

89. indolepyruvate ferredoxin oxidoreductase (phenylpyvurate)
   2 ferredoxin (oxidized) 2[4Fe-4S] + CoA + Phenylpyruvate ⇌ 2 ferredoxin (reduced) 2[4Fe-4S] + CO2 + H+ + Phenylacetyl-CoA  (cytosol)

90. Phosphatidylglycerol synthase (n-C14:0), EC 2.7.8.5
   Glycerol-3-phosphate + CDP-1,2-ditetradecanoylglycerol ⇌ CMP + Phosphatidylglycerophosphate ditetradecanoyl  (cytosol)

91. RXN-12641, EC 1.1.1.-
   NAD + DIHYDRO-SPHINGOSINE ⇌ NADH + H+ + 3-Dehydrosphinganine  (cytosol)

92. Peptidoglycan synthesis
   Undecaprenyl-diphospho-N-acetylmuramoyl-(N-acetylglucosamine)-L-alanyl-gamma-D-glutamyl-L-lysyl-D-alanyl-D-alanine + Undecaprenyl-diphospho-N-acetylmuramoyl--N-acetylglucosamine-L-ala-D-glu-meso-2-6-diaminopimeloyl-D-ala-D-ala + 4 ATP + H2O → generic peptidoglycan (mass) + Bactoprenyl diphosphate + 0.5 D-Alanine + 4 ADP + 4 Phosphate  (cytosol)

93. Fructoselysine Kinase
   ATP + fructoselysine ⇌ fructoselysine Phosphate + ADP  (cytosol)

94. Fructoselysine phosphate deglycase
   fructoselysine Phosphate + H2O ⇌ L-Lysine + H+ + D-glucose-6-phosphate  (cytosol)

95. protoporphyrinogen oxidase anaerobic
   ProtoporphyrinogenIX ⇌ 6 H+ + Protoporphyrin  (cytosol)

96. B-Galactosidase, EC 3.2.1.108, 3.2.1.23
   D-Glucose + Galactose → LACT + H2O  (cytosol)
   Genes: bbp:BBPR_0482 or nao:Y958_30200

97. Cyanoglycoside glucohydrolase, EC 3.2.1.21
   Cyanoglycoside + H2O ⇌ Cyanohydrin + D-Glucose  (cytosol)
   Genes: now:GBF35_11770

98. UDPglucose:(S)-4-hydroxymandelonitrile beta-D-glucosyltransferase, EC 2.4.1.178, 2.4.1.63, 2.4.1.85
   UDP-glucose + Cyanohydrin ⇌ Cyanoglycoside + UDP  (cytosol)

Genes: gvh:HMPREF9231_0993, bbp:BBPR_0482, nao:Y958_30200, kst:KSMBR1_2007, gvg:HMPREF0421_20492, dal:Dalk_2742, gvh:HMPREF9231_1307, gvg:HMPREF0421_20579, gva:HMPREF0424_1119, bmx:BMS_2753, bsed:DN745_08300, mbu:Mbur_1899, pcay:FRD00_28285, dto:TOL2_C38020, gba:J421_2715, gvg:HMPREF0421_20382, aft:BBF96_05200, aur:HMPREF9243_1865, lpar:FAM21731_01288, cth:Cthe_0605, pwo:UX70_C0001G1001, lacy:A4V08_23345, gvg:HMPREF0421_20414, gvh:HMPREF9231_0350, lagg:B0E33_10030, cgrn:4412665_01849, mro:MROS_1678, gvg:HMPREF0421_21326, gvh:HMPREF9231_0802, gvh:HMPREF9231_0066, azt:TSH58p_03810, pcay:FRD00_13355, gvg:HMPREF0421_20896, now:GBF35_11770, gvg:HMPREF0421_21230, pfla:Pflav_073950